Path2Models BMID000000141429: Butirosin and neomycin biosynthesis
Organism: Lactobacillus reuteri (strain DSM 20016)
2 reactions and 5 genes.
The model assigns no subsystems; reactions are grouped by the KEGG pathway of their KEGG reaction, so a group may be only a fragment of its pathway. Arrows are two-way because the pipeline did not curate directions.

reaction | equation | compartment | EC | gene rule | PMID
ATP:D-glucose 6-phosphotransferase | H(+) + beta-D-glucose 6-phosphate(2-) + ADP ⇌ ATP + D-glucopyranose | intracellular | 2.7.1.1, 2.7.1.2 | Lreu_1206 | -
FMNH2:NADP+ oxidoreductase | 2 H(+) + flavin mononucleotide + NADPH ⇌ FMNH2 + NADP(+) | intracellular | 1.5.1.-, 1.5.1.29, 1.5.1.38, 1.5.1.39 | MetaCyc_GC7Y_31_MONOMER or MetaCyc_GC7Y_92_MONOMER or MetaCyc_GC7Y_93_MONOMER or MetaCyc_GC7Y_1809_MONOMER | -